One subsystem of SsalmonicidaATCC50377 (maureencarey/paradigm), a genome-scale metabolic model of an organism or community that the file does not name: 14 reactions and 2 genes.
The model file names no subsystems; reactions are grouped by the subsystem or pathway that their identifiers have in BiGG, VMH, KEGG or MetaCyc, so a group may be only a fragment of its pathway.

1. DGTP:cytidine 5'-phosphotransferase, EC 2.7.1.48
   Cytidine + DGTP → CMP + DGDP + H+  (cytosol)
   Genes: SS50377_18430-t26_1-p1
   KEGG R02091; MetaNetX MNXR97326

2. DTTP:uridine 5'-phosphotransferase, EC 2.7.1.48
   DTTP + Uridine → DTDP + H+ + UMP  (cytosol)
   Genes: SS50377_18430-t26_1-p1
   KEGG R02097; MetaNetX MNXR97811

3. ITP:cytidine 5'-phosphotransferase, EC 2.7.1.48
   Cytidine + ITP → CMP + H+ + IDP  (cytosol)
   Genes: SS50377_18430-t26_1-p1
   KEGG R00962; MetaNetX MNXR100885

4. UTP:uridine 5'-phosphotransferase, EC 2.7.1.48
   Uridine + UTP → H+ + UDP + UMP  (cytosol)
   Genes: SS50377_18430-t26_1-p1
   KEGG R00967; MetaNetX MNXR105177

5. Uridine kinase (ITP:Uridine), EC 2.7.1.48
   ITP + Uridine → H+ + IDP + UMP  (cytosol)
   Genes: SS50377_11290-t26_1-p1 or SS50377_18430-t26_1-p1
   KEGG R00970; MetaNetX MNXR105164

6. UTP:cytidine 5'-phosphotransferase, EC 2.7.1.48
   Cytidine + UTP → CMP + H+ + UDP  (cytosol)
   Genes: SS50377_18430-t26_1-p1
   KEGG R00516; MetaNetX MNXR105173

7. DATP:cytidine 5'-phosphotransferase, EC 2.7.1.48
   Cytidine + DATP → CMP + DADP + H+  (cytosol)
   Genes: SS50377_18430-t26_1-p1
   KEGG R01548; MetaNetX MNXR97172

8. DATP:uridine 5'-phosphotransferase, EC 2.7.1.48
   DATP + Uridine → DADP + H+ + UMP  (cytosol)
   Genes: SS50377_18430-t26_1-p1
   KEGG R01549; MetaNetX MNXR97177

9. DCTP:cytidine 5'-phosphotransferase, EC 2.7.1.48
   Cytidine + DCTP → CMP + DCDP + H+  (cytosol)
   Genes: SS50377_18430-t26_1-p1
   KEGG R02371; MetaNetX MNXR97200

10. DCTP:uridine 5'-phosphotransferase, EC 2.7.1.48
   DCTP + Uridine → DCDP + H+ + UMP  (cytosol)
   Genes: SS50377_18430-t26_1-p1
   KEGG R02327; MetaNetX MNXR97206

11. DGTP:uridine 5'-phosphotransferase, EC 2.7.1.48
   DGTP + Uridine → DGDP + H+ + UMP  (cytosol)
   Genes: SS50377_18430-t26_1-p1
   KEGG R01880; MetaNetX MNXR97351

12. DTTP:cytidine 5'-phosphotransferase, EC 2.7.1.48
   Cytidine + DTTP → CMP + DTDP + H+  (cytosol)
   Genes: SS50377_18430-t26_1-p1
   KEGG R02096; MetaNetX MNXR97808

13. DUTP:cytidine 5'-phosphotransferase, EC 2.7.1.48
   Cytidine + DUTP → CMP + DUDP + H+  (cytosol)
   Genes: SS50377_18430-t26_1-p1
   KEGG R02372; MetaNetX MNXR97821

14. DUTP:uridine 5'-phosphotransferase, EC 2.7.1.48
   DUTP + Uridine → DUDP + H+ + UMP  (cytosol)
   Genes: SS50377_18430-t26_1-p1
   KEGG R02332; MetaNetX MNXR97823

Genes: SS50377_18430-t26_1-p1, SS50377_11290-t26_1-p1

Subsystem: Pyrimidine metabolism